Lactobacillus senioris DSM 24302 = JCM 17472 (Tjmoutinho/Lactobacillus): Thiamine metabolism
Organism: Lentilactobacillus senioris DSM 24302 = JCM 17472
7 reactions and 7 genes.
The model file names no subsystems; reactions are grouped by the subsystem or pathway that their identifiers have in BiGG, VMH, KEGG or MetaCyc, so a group may be only a fragment of its pathway.

- ATP + Thiamin ⇌ AMP + TPP + H+ in the cytosol. ATP:thiamine diphosphotransferase (EC 2.7.6.2), encoded by 1423802_._4_._peg_._613.
- ATP + H+ + Thiamine phosphate ⇌ ADP + TPP in the cytosol. ATP:thiamin-phosphate phosphotransferase (EC 2.7.4.16), encoded by 1423802_._4_._peg_._563.
- H2O + Thiamin → H+ + Toxopyrimidine + 4-Methyl-5--2-hydroxyethyl-thiazole in the cytosol. Thiamin hydrolase (EC 3.5.99.2), encoded by 1423802_._4_._peg_._214.
- ATP + Toxopyrimidine ⇌ ADP + H+ + 4-Amino-5-phosphomethyl-2-methylpyrimidine in the cytosol. ATP:4-amino-5-hydroxymethyl-2-methylpyrimidine 5-phosphotransferase (EC 2.7.1.49), encoded by 1423802_._4_._peg_._1484 or 1423802_._4_._peg_._961.
- ATP + H+ + 4-Amino-5-phosphomethyl-2-methylpyrimidine ⇌ ADP + 4-Amino-2-methyl-5-diphosphomethylpyrimidine in the cytosol. ATP:4-amino-2-methyl-5-phosphomethylpyrimidine phosphotransferase (EC 2.7.4.7), encoded by 1423802_._4_._peg_._1484 or 1423802_._4_._peg_._961.
- 4-Methyl-5--2-phosphoethyl-thiazole + 4-Amino-2-methyl-5-diphosphomethylpyrimidine ⇌ PPi + Thiamine phosphate in the cytosol. 2-methyl-4-amino-5-hydroxymethylpyrimidine-diphosphate:4-methyl-5-(2-phosphoethyl)-thiazole 2-methyl-4-aminopyridine-5-methenyltransferase (EC 2.5.1.3), encoded by 1423802_._4_._peg_._1485.
- ATP + 4-Methyl-5--2-hydroxyethyl-thiazole ⇌ ADP + H+ + 4-Methyl-5--2-phosphoethyl-thiazole in the cytosol. ATP:4-methyl-5-(2-hydroxyethyl)-thiazole 2-phosphotransferase (EC 2.7.1.50), encoded by 1423802_._4_._peg_._1483.